AGORA2 Actinobacillus pleuropneumoniae S8: Pentose and glucuronate interconversions
Organism: Actinobacillus pleuropneumoniae S8
14 reactions and 19 genes.

1. arabinose-5-phosphate isomerase (A5PISO), EC 5.3.1.13
   D-ribulose 5-phosphate(2-) <=> D-Arabinose 5-phosphate  (cytosol)
   Genes: B838_RS0103365

2. L-arabinose isomerase (ARAI), EC 5.3.1.4
   L-arabinose <=> L-Ribulose  (cytosol)
   Genes: B838_RS0109730

3. 2-dehydro-3-deoxygluconokinase (DDGLK), EC 2.7.1.178, 2.7.1.45
   2-Dehydro-3-deoxy-D-gluconate + ATP => 2-Dehydro-3-deoxy-D-gluconate 6-phosphate + ADP + H+  (cytosol)
   Genes: B838_RS0106050

4. D ribose aldose ketose isomerase (DRIBI)
   D-ribose <=> D-ribulose  (cytosol)
   Genes: B838_RS0100305

5. L-Galactono-1,4-lactone:oxygen 3-oxidoreductase (GLACOR)
   L-Galactono-1,4-lactone + O2 <=> L-ascorbate + Hydrogen peroxide + H+  (cytosol)
   Genes: WP_005602310.1

6. ATP:D-galacturonate 1-phosphotransferase (GLRNTPT)
   ATP + D-Galacturonate <=> ADP + D-Galacturonate 1-phosphate  (cytosol)
   Genes: WP_005601135.1

7. lacaldehyde reductase (R-propane-1,2-diol forming) (LCARR), EC 1.1.1.77
   H+ + (R)-lactaldehyde + NADH <=> (R)-propane-1,2-diol + NAD+  (cytosol)
   Genes: WP_005613278.1 or B838_RS0104880

8. ATP:D-ribulose-5-phosphate 1-phosphotransferase (PRKIN), EC 2.7.1.19
   ATP + D-ribulose 5-phosphate(2-) <=> ADP + H+ + D-Ribulose 1,5-bisphosphate  (cytosol)
   Genes: B838_RS0102350

9. L-ribulose-5-phosphate 3-epimerase (RB5PE), EC 5.1.3.22, 5.-.-.-
   L-Ribulose 5-phosphate <=> L-Xylulose 5-phosphate  (cytosol)
   Genes: 1224142.3.2029_38.peg

10. L-ribulose-phosphate 4-epimerase (RBP4E), EC 5.1.3.4
   L-Ribulose 5-phosphate <=> D-xylulose 5-phosphate(2-)  (cytosol)
   Genes: B838_RS0104805 or WP_005605714.1

11. UDP galactose:undecaprenyl-phosphate galactose phosphotransferase (UCPGPT)
   Undecaprenyl phosphate + UDP-D-galactose(2-) <=> alpha-D-Galactosyl-diphosphoundecaprenol + UMP  (cytosol)
   Genes: B838_RS0110790

12. xylose isomerase (XYLI1), EC 5.3.1.5
   aldehydo-D-xylose <=> D-xylulose  (cytosol)
   Genes: (B838_RS0101430 or xylA [WP_005599638.1]) or (WP_005601615.1 or B838_RS0107590)

13. 3-Dehydro-L-gulonate:NAD+ 2-oxidoreductase (3DGUR), EC 1.1.1.130
   3-dehydro-L-gulonate + NADP+ <=> (4R,5S)-4,5,6-trihydroxy-2,3-dioxohexanoate + H+ + NADPH  (cytosol)
   Genes: (WP_005610680.1 or B838_RS0109415) or (B838_RS0109415 or WP_005610680.1)

14. 2,3 dioxo-L-gulonate reductase (DOGULNR), EC 1.1.1.-
   (4R,5S)-4,5,6-trihydroxy-2,3-dioxohexanoate + H+ + NADH => 3-dehydro-L-gulonate + NAD+  (cytosol)
   Genes: (WP_005610680.1 or B838_RS0109415) or (WP_005610680.1 or B838_RS0109415)

Genes: WP_005610680.1, B838_RS0109415, B838_RS0103365, B838_RS0109730, B838_RS0106050, B838_RS0100305, WP_005602310.1, WP_005601135.1, WP_005613278.1, B838_RS0104880, B838_RS0102350, 1224142.3.2029_38.peg, B838_RS0104805, WP_005605714.1, B838_RS0110790, B838_RS0101430, xylA, WP_005601615.1, B838_RS0107590